Metabolic pathways - Oerskovia sp. KBS0722 (part 2 of 7)
KEGG pathway oek01100
Organism: Oerskovia sp. KBS0722 (Prokaryotes > Bacteria > Actinomycetota > Oerskovia)
The steps and any description are KEGG's general ones. This genome's genes are matched to them by orthology.

Siroheme biosynthesis, glutamyl-tRNA => siroheme (module M00846, complete in this genome):
Step 7: Precorrin 2 <=> Sirohydrochlorin. Precorrin 2 + NAD+ <=> Sirohydrochlorin + NADH + H+ (R03947, EC 1.3.1.76). Catalysed by uroporphyrin-III C-methyltransferase / precorrin-2 dehydrogenase / sirohydrochlorin ferrochelatase: cobA.
Step 8: Sirohydrochlorin <=> Siroheme. Siroheme + 2 H+ <=> Fe2+ + Sirohydrochlorin (R02864, EC 4.99.1.4). Catalysed by uroporphyrin-III C-methyltransferase / precorrin-2 dehydrogenase / sirohydrochlorin ferrochelatase: cobA.

Methylcitrate cycle (module M00982, complete in this genome):
Step 1: Oxaloacetate + Propanoyl-CoA <=> 2-Methylcitrate. 2-Methylcitrate + CoA <=> Propanoyl-CoA + Oxaloacetate + H2O (R00931, EC 2.3.3.5). Catalysed by 2-methylcitrate synthase: FFI11_000865.
Step 2: 2-Methylcitrate <=> 2-Methyl-trans-aconitate. Reaction R11263. No gene is listed for this step.
Step 3: 2-Methyl-trans-aconitate <=> (Z)-But-2-ene-1,2,3-tricarboxylate. Reaction R11264. No gene is listed for this step.
Alternative to steps 2-3: 2-Methylcitrate <=> (Z)-But-2-ene-1,2,3-tricarboxylate. 2-Methylcitrate <=> (Z)-But-2-ene-1,2,3-tricarboxylate + H2O (R04424, EC 4.2.1.79). Catalysed by 2-methylcitrate dehydratase: FFI11_000875.
Step 4: (Z)-But-2-ene-1,2,3-tricarboxylate <=> (2S,3R)-3-Hydroxybutane-1,2,3-tricarboxylate. (2S,3R)-3-Hydroxybutane-1,2,3-tricarboxylate <=> (Z)-But-2-ene-1,2,3-tricarboxylate + H2O (R04425, EC 4.2.1.99). Catalysed by aconitate hydratase A / 2-methylisocitrate dehydratase: acnA.
Step 5: (2S,3R)-3-Hydroxybutane-1,2,3-tricarboxylate <=> Succinate. (2S,3R)-3-Hydroxybutane-1,2,3-tricarboxylate <=> Pyruvate + Succinate (R00409, EC 4.1.3.30). Catalysed by isocitrate/methylisocitrate lyase: aceA (FFI11_016955); methylisocitrate lyase: prpB (FFI11_000870).
Step 6: Succinate <=> Fumarate. Reaction R02164 (FFI11_016620, FFI11_016625, sdhC, FFI11_016615), as in step 8 of module M00009.
Step 7: Fumarate <=> (S)-Malate. Reaction R01082 (FFI11_016855), as in step 9 of module M00009.
Step 8: (S)-Malate <=> Oxaloacetate. Reaction R00342 (FFI11_003980, FFI11_009185), as in step 10 of module M00009. Alternatively: Reaction R00361 (mqo), as in step 10 of module M00009.

UDP-MurNAc biosynthesis, Fru-6P => UDP-MurNAc (module M00995, complete in this genome):
Step 1: D-Fructose 6-phosphate <=> D-Glucosamine 6-phosphate. L-Glutamine + D-Fructose 6-phosphate <=> L-Glutamate + D-Glucosamine 6-phosphate (R00768, EC 2.6.1.16). Catalysed by glutamine---fructose-6-phosphate transaminase (isomerizing): glmS (FFI11_008795).
Step 2: D-Glucosamine 6-phosphate <=> alpha-D-Glucosamine 1-phosphate. alpha-D-Glucosamine 1-phosphate <=> D-Glucosamine 6-phosphate (R02060, EC 5.4.2.10). Catalysed by phosphoglucosamine mutase: FFI11_008775.
Step 3: alpha-D-Glucosamine 1-phosphate <=> N-Acetyl-alpha-D-glucosamine 1-phosphate. Acetyl-CoA + alpha-D-Glucosamine 1-phosphate <=> CoA + N-Acetyl-alpha-D-glucosamine 1-phosphate (R05332, EC 2.3.1.157). Catalysed by bifunctional UDP-N-acetylglucosamine pyrophosphorylase / glucosamine-1-phosphate N-acetyltransferase: glmU (FFI11_018960).
Step 4: N-Acetyl-alpha-D-glucosamine 1-phosphate <=> UDP-N-acetyl-alpha-D-glucosamine. UTP + N-Acetyl-alpha-D-glucosamine 1-phosphate <=> Diphosphate + UDP-N-acetyl-alpha-D-glucosamine (R00416, EC 2.7.7.23). Catalysed by bifunctional UDP-N-acetylglucosamine pyrophosphorylase / glucosamine-1-phosphate N-acetyltransferase: glmU.
Step 5: UDP-N-acetyl-alpha-D-glucosamine <=> UDP-N-acetyl-3-(1-carboxyvinyl)-D-glucosamine. Phosphoenolpyruvate + UDP-N-acetyl-alpha-D-glucosamine <=> UDP-N-acetyl-3-(1-carboxyvinyl)-D-glucosamine + Orthophosphate (R00660, EC 2.5.1.7). Catalysed by UDP-N-acetylglucosamine 1-carboxyvinyltransferase: FFI11_008895, murA (FFI11_010070).
Step 6: UDP-N-acetyl-3-(1-carboxyvinyl)-D-glucosamine <=> UDP-N-acetylmuramate. UDP-N-acetylmuramate + NAD+ <=> UDP-N-acetyl-3-(1-carboxyvinyl)-D-glucosamine + NADH + H+ (R03191, EC 1.3.1.98). Catalysed by UDP-N-acetylmuramate dehydrogenase: FFI11_008420. Alternatively: UDP-N-acetylmuramate + NADP+ <=> UDP-N-acetyl-3-(1-carboxyvinyl)-D-glucosamine + NADPH + H+ (R03192, EC 1.3.1.98). Catalysed by UDP-N-acetylmuramate dehydrogenase: FFI11_008420.

Glyoxylate cycle (module M00012, complete in this genome):
Step 1: Acetyl-CoA + Oxaloacetate <=> Citrate. Reaction R00351 (FFI11_016710, FFI11_000865), as in step 1 of module M00009.
Step 2: Citrate <=> cis-Aconitate. Reaction R01325 (acnA), as in step 2 of module M00009.
Step 3: cis-Aconitate <=> Isocitrate. Reaction R01900 (acnA), as in step 2 of module M00009.
Step 4: Isocitrate <=> Glyoxylate. Isocitrate <=> Succinate + Glyoxylate (R00479, EC 4.1.3.1). Catalysed by isocitrate/methylisocitrate lyase: aceA.
Step 5: Acetyl-CoA + Glyoxylate <=> (S)-Malate. (S)-Malate + CoA <=> Acetyl-CoA + H2O + Glyoxylate (R00472, EC 2.3.3.9). Catalysed by malate synthase: aceB (FFI11_016960).
Step 6: (S)-Malate <=> Oxaloacetate. Reaction R00342 (FFI11_003980, FFI11_009185), as in step 10 of module M00009.

Pyrimidine deoxyribonucleotide biosynthesis, UDP => dTTP (module M00938, complete in this genome):
Step 1: UDP <=> dUDP. Reaction R02018 (nrdE, nrdF), as in step 7 of module M00053.
Step 2: dUDP <=> dUTP. Reaction R02331 (FFI11_011065), as in step 8 of module M00053.
Step 3: dUTP <=> dUMP. dUTP + H2O <=> dUMP + Diphosphate (R02100, EC 3.6.1.23). Catalysed by dUTP diphosphatase: FFI11_014500.
Step 4: dUMP <=> dTMP. dUMP + 5,10-Methylenetetrahydrofolate <=> Dihydrofolate + dTMP (R02101, EC 2.1.1.45). Catalysed by thymidylate synthase: FFI11_019210.
Step 5: dTMP <=> dTDP. ATP + dTMP <=> ADP + dTDP (R02094, EC 2.7.4.9). Catalysed by dTMP kinase: tmk (FFI11_006985).
Step 6: dTDP <=> dTTP. ATP + dTDP <=> ADP + dTTP (R02093, EC 2.7.4.6). Catalysed by nucleoside-diphosphate kinase: FFI11_011065.

Ornithine biosynthesis, glutamate => ornithine (module M00028, complete in this genome):
Step 1: L-Glutamate <=> N-Acetyl-L-glutamate. Acetyl-CoA + L-Glutamate <=> CoA + N-Acetyl-L-glutamate (R00259, EC 2.3.1.1). Catalysed by amino-acid N-acetyltransferase: FFI11_007975; glutamate N-acetyltransferase / amino-acid N-acetyltransferase: argJ (FFI11_011970).
Step 2: N-Acetyl-L-glutamate <=> N-Acetyl-L-glutamate 5-phosphate. ATP + N-Acetyl-L-glutamate <=> ADP + N-Acetyl-L-glutamate 5-phosphate (R02649, EC 2.7.2.8). Catalysed by acetylglutamate kinase: argB (FFI11_011975).
Step 3: N-Acetyl-L-glutamate 5-phosphate <=> N-Acetyl-L-glutamate 5-semialdehyde. N-Acetyl-L-glutamate 5-semialdehyde + Orthophosphate + NADP+ <=> N-Acetyl-L-glutamate 5-phosphate + NADPH + H+ (R03443, EC 1.2.1.38). Catalysed by N-acetyl-gamma-glutamyl-phosphate reductase: FFI11_011965.
Step 4: N-Acetyl-L-glutamate 5-semialdehyde <=> N-Acetylornithine. N-Acetylornithine + 2-Oxoglutarate <=> N-Acetyl-L-glutamate 5-semialdehyde + L-Glutamate (R02283, EC 2.6.1.11). Catalysed by acetylornithine/N-succinyldiaminopimelate aminotransferase: FFI11_011980.
Step 5: N-Acetylornithine <=> L-Ornithine. N-Acetylornithine + L-Glutamate <=> L-Ornithine + N-Acetyl-L-glutamate (R02282, EC 2.3.1.35). Catalysed by glutamate N-acetyltransferase / amino-acid N-acetyltransferase: argJ.

Guanine ribonucleotide biosynthesis, IMP => GDP,GTP (module M00050, complete in this genome):
Step 1: IMP <=> Xanthosine 5'-phosphate. IMP + NAD+ + H2O <=> Xanthosine 5'-phosphate + NADH + H+ (R01130, EC 1.1.1.205). Catalysed by IMP dehydrogenase: guaB (FFI11_008890), FFI11_008905.
Step 2: Xanthosine 5'-phosphate <=> GMP. ATP + Xanthosine 5'-phosphate + Ammonia <=> AMP + Diphosphate + GMP (R01230, EC 6.3.5.2). Catalysed by GMP synthase (glutamine-hydrolysing): FFI11_000105, guaA (FFI11_009005), FFI11_014165. Alternatively: ATP + Xanthosine 5'-phosphate + L-Glutamine + H2O <=> AMP + Diphosphate + GMP + L-Glutamate (R01231, EC 6.3.5.2). Catalysed by GMP synthase (glutamine-hydrolysing): FFI11_000105, guaA, FFI11_014165.
Step 3: GMP <=> GDP. ATP + GMP <=> ADP + GDP (R00332, EC 2.7.4.8). Catalysed by guanylate kinase: FFI11_013800.
Step 4: GDP <=> GTP. ATP + GDP <=> ADP + GTP (R00330, EC 2.7.4.6). Catalysed by nucleoside-diphosphate kinase: FFI11_011065.

Pyrimidine ribonucleotide biosynthesis, UMP => UDP/UTP,CDP/CTP (module M00052, complete in this genome):
Step 1: UMP <=> UDP. ATP + UMP <=> ADP + UDP (R00158, EC 2.7.4.22). Catalysed by uridylate kinase: FFI11_011190.
Step 2: UDP <=> UTP. ATP + UDP <=> ADP + UTP (R00156, EC 2.7.4.6). Catalysed by nucleoside-diphosphate kinase: FFI11_011065.
Step 3: UTP <=> CTP. ATP + UTP + Ammonia <=> ADP + Orthophosphate + CTP (R00571, EC 6.3.4.2). Catalysed by CTP synthase: FFI11_012085. Alternatively: ATP + UTP + L-Glutamine + H2O <=> ADP + Orthophosphate + CTP + L-Glutamate (R00573, EC 6.3.4.2). Catalysed by CTP synthase: FFI11_012085.
Step 4: CTP <=> CDP. ATP + CDP <=> ADP + CTP (R00570, EC 2.7.4.6). Catalysed by nucleoside-diphosphate kinase: FFI11_011065.

NAD biosynthesis, aspartate => quinolinate => NAD (module M00115, complete in this genome):
Step 1: L-Aspartate <=> Iminoaspartate. L-Aspartate + Oxygen <=> Iminoaspartate + Hydrogen peroxide (R00481, EC 1.4.3.16). Catalysed by L-aspartate oxidase: FFI11_000475.
Step 2: Iminoaspartate <=> Quinolinate. Quinolinate + 2 H2O + Orthophosphate <=> Iminoaspartate + Glycerone phosphate (R04292, EC 2.5.1.72). Catalysed by quinolinate synthase: nadA (FFI11_014785).
Step 3: Quinolinate <=> Nicotinate D-ribonucleotide. Nicotinate D-ribonucleotide + Diphosphate + CO2 <=> Quinolinate + 5-Phospho-alpha-D-ribose 1-diphosphate (R03348, EC 2.4.2.19). Catalysed by nicotinate-nucleotide pyrophosphorylase (carboxylating): nadC (FFI11_000470).
Step 4: Nicotinate D-ribonucleotide <=> Deamino-NAD+. ATP + Nicotinate D-ribonucleotide <=> Diphosphate + Deamino-NAD+ (R03005, EC 2.7.7.18). Catalysed by nicotinate-nucleotide adenylyltransferase: FFI11_016080.
Step 5: Deamino-NAD+ <=> NAD+. ATP + Deamino-NAD+ + L-Glutamine + H2O <=> AMP + Diphosphate + NAD+ + L-Glutamate (R00257, EC 6.3.5.1). Catalysed by NAD+ synthase (glutamine-hydrolysing): FFI11_015240.

Pantothenate biosynthesis, valine/L-aspartate => pantothenate (module M00119, complete in this genome):
Step 1: L-Valine <=> 3-Methyl-2-oxobutanoic acid. Reaction R01214 (FFI11_014235, FFI11_017085), as in step 5 of module M00019.
Step 2: 3-Methyl-2-oxobutanoic acid <=> 2-Dehydropantoate. 5,10-Methylenetetrahydrofolate + 3-Methyl-2-oxobutanoic acid + H2O <=> Tetrahydrofolate + 2-Dehydropantoate (R01226, EC 2.1.2.11). Catalysed by 3-methyl-2-oxobutanoate hydroxymethyltransferase: panB (FFI11_015245).
Step 3: 2-Dehydropantoate <=> (R)-Pantoate. (R)-Pantoate + NADP+ <=> 2-Dehydropantoate + NADPH + H+ (R02472, EC 1.1.1.169). Catalysed by 2-dehydropantoate 2-reductase: FFI11_012350.
Step 4: New starting compound: L-Aspartate <=> beta-Alanine. L-Aspartate <=> beta-Alanine + CO2 (R00489, EC 4.1.1.11, 4.1.1.15). Catalysed by aspartate 1-decarboxylase: FFI11_000480; glutamate decarboxylase: FFI11_002505.
Step 5: (R)-Pantoate + beta-Alanine <=> Pantothenate. ATP + (R)-Pantoate + beta-Alanine <=> AMP + Diphosphate + Pantothenate (R02473, EC 6.3.2.1). Catalysed by pantoate--beta-alanine ligase: FFI11_000485.

Coenzyme A biosynthesis, pantothenate => CoA (module M00120, complete in this genome):
Step 1: Pantothenate <=> D-4'-Phosphopantothenate. ATP + Pantothenate <=> ADP + D-4'-Phosphopantothenate (R03018, EC 2.7.1.33). Catalysed by type I pantothenate kinase: FFI11_008790.
Step 2: D-4'-Phosphopantothenate <=> (R)-4'-Phosphopantothenoyl-L-cysteine. CTP + D-4'-Phosphopantothenate + L-Cysteine <=> CMP + Diphosphate + (R)-4'-Phosphopantothenoyl-L-cysteine (R04231, EC 6.3.2.5). Catalysed by phosphopantothenoylcysteine decarboxylase / phosphopantothenate---cysteine ligase: coaBC (FFI11_013790).
Step 3: (R)-4'-Phosphopantothenoyl-L-cysteine <=> Pantetheine 4'-phosphate. (R)-4'-Phosphopantothenoyl-L-cysteine <=> Pantetheine 4'-phosphate + CO2 (R03269, EC 4.1.1.36). Catalysed by phosphopantothenoylcysteine decarboxylase / phosphopantothenate---cysteine ligase: coaBC.
Step 4: Pantetheine 4'-phosphate <=> Dephospho-CoA. ATP + Pantetheine 4'-phosphate <=> Diphosphate + Dephospho-CoA (R03035, EC 2.7.7.3). Catalysed by pantetheine-phosphate adenylyltransferase: coaD (FFI11_010195).
Step 5: Dephospho-CoA <=> CoA. ATP + Dephospho-CoA <=> ADP + CoA (R00130, EC 2.7.1.24). Catalysed by dephospho-CoA kinase: FFI11_012985.

Adenine ribonucleotide biosynthesis, IMP => ADP,ATP (module M00049, complete in this genome):
Step 1: IMP <=> N6-(1,2-Dicarboxyethyl)-AMP. GTP + IMP + L-Aspartate <=> GDP + Orthophosphate + N6-(1,2-Dicarboxyethyl)-AMP (R01135, EC 6.3.4.4). Catalysed by adenylosuccinate synthase: FFI11_005865.
Step 2: N6-(1,2-Dicarboxyethyl)-AMP <=> AMP. N6-(1,2-Dicarboxyethyl)-AMP <=> Fumarate + AMP (R01083, EC 4.3.2.2). Catalysed by adenylosuccinate lyase: purB.
Step 3: AMP <=> ADP. ATP + AMP <=> 2 ADP (R00127, EC 2.7.4.3). Catalysed by adenylate kinase: FFI11_008695.
Step 4: ADP <=> ATP. ATP + NDP <=> ADP + Nucleoside triphosphate (R00331, EC 2.7.4.6). Catalysed by nucleoside-diphosphate kinase: FFI11_011065.

UDP-Glc biosynthesis, Glc => UDP-Glc (module M00549, complete in this genome):
Step 1: alpha-D-Glucose <=> alpha-D-Glucose 6-phosphate. Reaction R01786 (FFI11_009400, FFI11_013335, FFI11_014685, FFI11_015845, FFI11_016250), as in step 1 of module M00001. Alternatively: Reaction R02189 (FFI11_008740, FFI11_015265), as in step 1 of module M00001.
Step 2: alpha-D-Glucose 6-phosphate <=> D-Glucose 1-phosphate. D-Glucose 1-phosphate <=> alpha-D-Glucose 6-phosphate (R00959, EC 5.4.2.2). Catalysed by phosphoglucomutase: FFI11_005260.
Step 3: D-Glucose 1-phosphate <=> UDP-glucose. UTP + D-Glucose 1-phosphate <=> Diphosphate + UDP-glucose (R00289, EC 2.7.7.9). Catalysed by UTP--glucose-1-phosphate uridylyltransferase: FFI11_013495.

Glycine cleavage system (module M00621, complete in this genome):
Step 1: Glycine + Lipoylprotein <=> [Protein]-S8-aminomethyldihydrolipoyllysine + CO2 (R03425, EC 1.4.4.2). Catalysed by glycine cleavage system P protein (glycine dehydrogenase): gcvP (FFI11_003985).
Step 2: [Protein]-S8-aminomethyldihydrolipoyllysine + Tetrahydrofolate <=> Dihydrolipoylprotein + 5,10-Methylenetetrahydrofolate + Ammonia (R04125, EC 2.1.2.10). Catalysed by glycine cleavage system T protein (aminomethyltransferase): gcvT (FFI11_003990).
Step 3: Dihydrolipoylprotein <=> Lipoylprotein. Dihydrolipoylprotein + NAD+ <=> Lipoylprotein + NADH + H+ (R03815, EC 1.8.1.4). Catalysed by dihydrolipoyl dehydrogenase: lpdA.
Step 4: From the substrate of step 2: Glycine + Tetrahydrofolate <=> Ammonia + 5,10-Methylenetetrahydrofolate. Glycine + Tetrahydrofolate + NAD+ <=> 5,10-Methylenetetrahydrofolate + Ammonia + CO2 + NADH + H+ (R01221, EC 1.4.1.27). Catalysed by glycine cleavage system P protein (glycine dehydrogenase): gcvP; dihydrolipoyl dehydrogenase: lpdA; glycine cleavage system T protein (aminomethyltransferase): gcvT; glycine cleavage system H protein: gcvH (FFI11_003995).

Leucine biosynthesis, 2-oxoisovalerate => 2-oxoisocaproate (module M00432, complete in this genome):
Step 1: 3-Methyl-2-oxobutanoic acid + Acetyl-CoA <=> alpha-Isopropylmalate. alpha-Isopropylmalate + CoA <=> Acetyl-CoA + 3-Methyl-2-oxobutanoic acid + H2O (R01213, EC 2.3.3.13). Catalysed by 2-isopropylmalate synthase: FFI11_011950, leuA (FFI11_015605), FFI11_017075.
Step 2: alpha-Isopropylmalate => (2R,3S)-3-Isopropylmalate. alpha-Isopropylmalate <=> 2-Isopropylmaleate + H2O (R03968, EC 4.2.1.33). Catalysed by 3-isopropylmalate/(R)-2-methylmalate dehydratase large subunit: leuC (FFI11_010005); 3-isopropylmalate/(R)-2-methylmalate dehydratase small subunit: leuD (FFI11_010010). Then: (2R,3S)-3-Isopropylmalate <=> 2-Isopropylmaleate + H2O (R04001, EC 4.2.1.33). Catalysed by 3-isopropylmalate/(R)-2-methylmalate dehydratase large subunit: leuC; 3-isopropylmalate/(R)-2-methylmalate dehydratase small subunit: leuD.
Step 3: (2R,3S)-3-Isopropylmalate <=> 4-Methyl-2-oxopentanoate. (2R,3S)-3-Isopropylmalate + NAD+ <=> (2S)-2-Isopropyl-3-oxosuccinate + NADH + H+ (R04426, EC 1.1.1.85). Catalysed by 3-isopropylmalate dehydrogenase: FFI11_017090. Then: 4-Methyl-2-oxopentanoate + CO2 <=> (2S)-2-Isopropyl-3-oxosuccinate (R01652). Non-enzymatic.

dTDP-L-Rha biosynthesis, Glc-1P => dTDP-L-Rha (module M00793, complete in this genome):
Step 1: D-Glucose 1-phosphate <=> dTDP-glucose. dTTP + D-Glucose 1-phosphate <=> Diphosphate + dTDP-glucose (R02328, EC 2.7.7.24). Catalysed by glucose-1-phosphate thymidylyltransferase: rfbA (FFI11_018050).
Step 2: dTDP-glucose <=> dTDP-4-oxo-6-deoxy-D-glucose. dTDP-glucose <=> dTDP-4-oxo-6-deoxy-D-glucose + H2O (R06513, EC 4.2.1.46). Catalysed by dTDP-glucose 4,6-dehydratase: rfbB (FFI11_018065).
Step 3: dTDP-4-oxo-6-deoxy-D-glucose <=> dTDP-4-dehydro-beta-L-rhamnose (R06514, EC 5.1.3.13). Catalysed by dTDP-4-dehydrorhamnose 3,5-epimerase: FFI11_018060.
Step 4: dTDP-4-dehydro-beta-L-rhamnose <=> dTDP-L-rhamnose. dTDP-L-rhamnose + NADP+ <=> dTDP-4-dehydro-beta-L-rhamnose + NADPH + H+ (R02777, EC 1.1.1.133). Catalysed by dTDP-4-dehydrorhamnose reductase: rfbD (FFI11_018055).

Glycogen biosynthesis, glucose-1P => glycogen/starch (module M00854, complete in this genome):
Step 1: D-Glucose 1-phosphate <=> UDP-glucose. Reaction R00289 (FFI11_013495), as in step 3 of module M00549.
Step 2: UDP-glucose <=> Amylose. UDP-glucose + Amylose <=> UDP + Amylose (R00292, EC 2.4.1.11). Catalysed by glycogen synthase: FFI11_018850.
Step 3: From the substrate of step 1: D-Glucose 1-phosphate <=> ADP-glucose. ATP + D-Glucose 1-phosphate <=> Diphosphate + ADP-glucose (R00948, EC 2.7.7.27). Catalysed by glucose-1-phosphate adenylyltransferase: FFI11_012245.
Step 4: ADP-glucose <=> Amylose. Reaction R02421. No gene is listed for this step.
Step 5: Amylose <=> Starch (R02110, EC 2.4.1.18). Catalysed by 1,4-alpha-glucan branching enzyme: glgB (FFI11_017480).

Lipoic acid biosynthesis, plants and bacteria, octanoyl-ACP => dihydrolipoyl-E2/H (module M00881, complete in this genome):
Step 1: Octanoyl-[acp] <=> [Lipoyl-carrier protein E2]-N6-octanoyl-L-lysine. Octanoyl-[acp] + Lipoyl-carrier protein E2 <=> [Lipoyl-carrier protein E2]-N6-octanoyl-L-lysine + Acyl-carrier protein (R12427, EC 2.3.1.181). Catalysed by lipoyl(octanoyl) transferase: lipB (FFI11_014935).
Step 2: [Lipoyl-carrier protein E2]-N6-octanoyl-L-lysine <=> Enzyme N6-(dihydrolipoyl)lysine. [Lipoyl-carrier protein E2]-N6-octanoyl-L-lysine + [Fe-S] cluster scaffold protein carrying a [4Fe-4S]2+ cluster + 2 S-Adenosyl-L-methionine + 2 Reduced [2Fe-2S] ferredoxin + 8 H+ <=> Enzyme N6-(dihydrolipoyl)lysine + [Fe-S] cluster scaffold protein + 2 Hydrogen sulfide + 4 Fe2+ + 2 L-Methionine + 2 5'-Deoxyadenosine + 2 Oxidized [2Fe-2S] ferredoxin (R12423, EC 2.8.1.8). Catalysed by lipoyl synthase: lipA (FFI11_014945).
Step 3: From the substrate of step 1: Octanoyl-[acp] <=> [Glycine cleavage system H]-N6-octanoyl-L-lysine. Octanoyl-[acp] + Glycine cleavage system H <=> [Glycine cleavage system H]-N6-octanoyl-L-lysine + Acyl-carrier protein (R12428, EC 2.3.1.181). Catalysed by lipoyl(octanoyl) transferase: lipB.
Step 4: [Glycine cleavage system H]-N6-octanoyl-L-lysine <=> Dihydrolipoylprotein. [Glycine cleavage system H]-N6-octanoyl-L-lysine + [Fe-S] cluster scaffold protein carrying a [4Fe-4S]2+ cluster + 2 S-Adenosyl-L-methionine + 2 Reduced [2Fe-2S] ferredoxin + 8 H+ <=> Dihydrolipoylprotein + [Fe-S] cluster scaffold protein + 2 Hydrogen sulfide + 4 Fe2+ + 2 L-Methionine + 2 5'-Deoxyadenosine + 2 Oxidized [2Fe-2S] ferredoxin (R12424, EC 2.8.1.8). Catalysed by lipoyl synthase: lipA.

Serine biosynthesis, glycerate-3P => serine (module M00020, complete in this genome):
Step 1: 3-Phospho-D-glycerate <=> 3-Phosphonooxypyruvate. 3-Phospho-D-glycerate + NAD+ <=> 3-Phosphonooxypyruvate + NADH + H+ (R01513, EC 1.1.1.95). Catalysed by D-3-phosphoglycerate dehydrogenase / 2-oxoglutarate reductase: FFI11_007645, serA (FFI11_011580).
Step 2: 3-Phosphonooxypyruvate <=> O-Phospho-L-serine. O-Phospho-L-serine + 2-Oxoglutarate <=> 3-Phosphonooxypyruvate + L-Glutamate (R04173, EC 2.6.1.52). Catalysed by phosphoserine aminotransferase: FFI11_019275.
Step 3: O-Phospho-L-serine <=> L-Serine. O-Phospho-L-serine + H2O <=> L-Serine + Orthophosphate (R00582, EC 3.1.3.3). Catalysed by phosphoserine phosphatase: serB (FFI11_012240).

C10-C20 isoprenoid biosynthesis, bacteria (module M00364, complete in this genome):
Step 1: Dimethylallyl diphosphate + Isopentenyl diphosphate <=> Geranyl diphosphate. Dimethylallyl diphosphate + Isopentenyl diphosphate <=> Diphosphate + Geranyl diphosphate (R01658, EC 2.5.1.1). Catalysed by geranylgeranyl diphosphate synthase, type I: FFI11_014650.
Step 2: Geranyl diphosphate + Isopentenyl diphosphate <=> trans,trans-Farnesyl diphosphate. Geranyl diphosphate + Isopentenyl diphosphate <=> Diphosphate + trans,trans-Farnesyl diphosphate (R02003, EC 2.5.1.10). Catalysed by geranylgeranyl diphosphate synthase, type I: FFI11_014650.
Step 3: trans,trans-Farnesyl diphosphate + Isopentenyl diphosphate <=> Geranylgeranyl diphosphate. trans,trans-Farnesyl diphosphate + Isopentenyl diphosphate <=> Diphosphate + Geranylgeranyl diphosphate (R02061, EC 2.5.1.29). Catalysed by geranylgeranyl diphosphate synthase, type I: FFI11_014650.

Proline biosynthesis, glutamate => proline (module M00015, complete in this genome):
Step 1: L-Glutamate <=> L-Glutamyl 5-phosphate. ATP + L-Glutamate <=> ADP + L-Glutamyl 5-phosphate (R00239, EC 2.7.2.11). Catalysed by glutamate 5-kinase: FFI11_016120.
Step 2: L-Glutamyl 5-phosphate <=> L-Glutamate 5-semialdehyde. L-Glutamate 5-semialdehyde + Orthophosphate + NADP+ <=> L-Glutamyl 5-phosphate + NADPH + H+ (R03313, EC 1.2.1.41). Catalysed by glutamate-5-semialdehyde dehydrogenase: FFI11_016085.
Step 3: L-Glutamate 5-semialdehyde <=> (S)-1-Pyrroline-5-carboxylate. L-Glutamate 5-semialdehyde <=> (S)-1-Pyrroline-5-carboxylate + H2O (R03314). Non-enzymatic.
Step 4: (S)-1-Pyrroline-5-carboxylate <=> L-Proline. L-Proline + NADP+ <=> (S)-1-Pyrroline-5-carboxylate + NADPH + H+ (R01251, EC 1.5.1.2). Catalysed by pyrroline-5-carboxylate reductase: proC (FFI11_008010).

Dissimilatory nitrate reduction, nitrate => ammonia (module M00530, complete in this genome):
Step 1: Nitrate <=> Nitrite. Nitrite + Acceptor + H2O <=> Nitrate + Reduced acceptor (R00798, EC 1.7.99.-). Catalysed by nitrate reductase / nitrite oxidoreductase, alpha subunit: FFI11_012310; nitrate reductase / nitrite oxidoreductase, beta subunit: narH (FFI11_012315); nitrate reductase gamma subunit: narI (FFI11_012325). Alternatively: Nitrate + Hydroquinone <=> Nitrite + Quinone + H2O (R09497, EC 1.7.5.1). Catalysed by nitrate reductase / nitrite oxidoreductase, alpha subunit: FFI11_012310; nitrate reductase / nitrite oxidoreductase, beta subunit: narH; nitrate reductase gamma subunit: narI.
Step 2: Nitrite <=> Ammonia. Ammonia + 3 NAD+ + 2 H2O <=> Nitrite + 3 NADH + 3 H+ (R00787, EC 1.7.1.15). Catalysed by nitrite reductase (NADH) large subunit: nirB (FFI11_015995); nitrite reductase (NADH) small subunit: nirD (FFI11_015990).

Arginine biosynthesis, ornithine => arginine (module M00844, complete in this genome):
Step 1: Carbamoyl phosphate + L-Ornithine <=> L-Citrulline. Carbamoyl phosphate + L-Ornithine <=> Orthophosphate + L-Citrulline (R01398, EC 2.1.3.3). Catalysed by ornithine carbamoyltransferase: argF (FFI11_011985).
Step 2: L-Citrulline + L-Aspartate <=> N-(L-Arginino)succinate. ATP + L-Citrulline + L-Aspartate <=> AMP + Diphosphate + N-(L-Arginino)succinate (R01954, EC 6.3.4.5). Catalysed by argininosuccinate synthase: FFI11_011995.
Step 3: N-(L-Arginino)succinate <=> L-Arginine + Fumarate. N-(L-Arginino)succinate <=> Fumarate + L-Arginine (R01086, EC 4.3.2.1). Catalysed by argininosuccinate lyase: argH (FFI11_012000).

GDP-Man biosynthesis, Fru-6P => GDP-Man (module M01000, complete in this genome):
Step 1: D-Fructose 6-phosphate <=> D-Mannose 6-phosphate. D-Mannose 6-phosphate <=> D-Fructose 6-phosphate (R00772, EC 5.3.1.8). Catalysed by mannose-6-phosphate isomerase: manA (FFI11_000020).
Step 2: D-Mannose 6-phosphate <=> D-Mannose 1-phosphate (R01818, EC 5.4.2.8). Catalysed by phosphomannomutase: FFI11_016525, FFI11_018015.
Step 3: D-Mannose 1-phosphate <=> GDP-mannose. GTP + D-Mannose 1-phosphate <=> Diphosphate + GDP-mannose (R00885, EC 2.7.7.13). Catalysed by mannose-1-phosphate guanylyltransferase: FFI11_016605.

Cysteine biosynthesis, serine => cysteine (module M00021, complete in this genome):
Step 1: L-Serine <=> O-Acetyl-L-serine. L-Serine + Acetyl-CoA <=> O-Acetyl-L-serine + CoA (R00586, EC 2.3.1.30). Catalysed by serine O-acetyltransferase: cysE (FFI11_010805).
Step 2: O-Acetyl-L-serine + Hydrogen sulfide <=> L-Cysteine. O-Acetyl-L-serine + Hydrogen sulfide <=> L-Cysteine + Acetate (R00897, EC 2.5.1.47). Catalysed by cysteine synthase: cysK (FFI11_010810).

Phosphate acetyltransferase-acetate kinase pathway, acetyl-CoA => acetate (module M00579, complete in this genome):
Step 1: Acetyl-CoA <=> Acetyl phosphate. Acetyl-CoA + Orthophosphate <=> CoA + Acetyl phosphate (R00230, EC 2.3.1.8). Catalysed by phosphate acetyltransferase: FFI11_008945.
Step 2: Acetyl phosphate <=> Acetate. ATP + Acetate <=> ADP + Acetyl phosphate (R00315, EC 2.7.2.1). Catalysed by acetate kinase: FFI11_008940.

Proline degradation, proline => glutamate (module M00970, complete in this genome):
Step 1: L-Proline <=> (S)-1-Pyrroline-5-carboxylate. L-Proline + Quinone <=> (S)-1-Pyrroline-5-carboxylate + Hydroquinone (R01253, EC 1.5.5.2). Catalysed by RHH-type transcriptional regulator, proline utilization regulon repressor / proline dehydrogenase / delta 1-pyrroline-5-carboxylate dehydrogenase: FFI11_018290.
Step 2: (S)-1-Pyrroline-5-carboxylate <=> L-Glutamate 5-semialdehyde. L-Glutamate 5-semialdehyde <=> (S)-1-Pyrroline-5-carboxylate + H2O (R03314). Non-enzymatic.
Step 3: L-Glutamate 5-semialdehyde <=> L-Glutamate. L-Glutamate 5-semialdehyde + NADP+ + H2O <=> L-Glutamate + NADPH + H+ (R13148, EC 1.2.1.88). Catalysed by RHH-type transcriptional regulator, proline utilization regulon repressor / proline dehydrogenase / delta 1-pyrroline-5-carboxylate dehydrogenase: FFI11_018290.

UDP-ManNAcA biosynthesis, UDP-GlcNAc => UDP-ManNAcA (module M01014, complete in this genome):
Step 1: UDP-N-acetyl-alpha-D-glucosamine <=> UDP-N-acetyl-D-mannosamine (R00420, EC 5.1.3.14). Catalysed by UDP-N-acetylglucosamine 2-epimerase (non-hydrolysing): FFI11_019325.
Step 2: UDP-N-acetyl-D-mannosamine <=> UDP-N-acetyl-D-mannosaminouronate. UDP-N-acetyl-D-mannosamine + 2 NAD+ + H2O <=> UDP-N-acetyl-D-mannosaminouronate + 2 NADH + 2 H+ (R03317, EC 1.1.1.336). Catalysed by UDP-N-acetyl-D-mannosaminuronic acid dehydrogenase: wecC (FFI11_000010).

UDP-Galf biosynthesis, UDP-Glc => UDP-Galf (module M01004, complete in this genome):
Step 1: UDP-glucose <=> UDP-alpha-D-galactose (R00291, EC 5.1.3.2). Catalysed by UDP-glucose 4-epimerase: FFI11_000625, galE (FFI11_006285), FFI11_009595.
Step 2: UDP-alpha-D-galactose <=> UDP-alpha-D-galactofuranose (R00505, EC 5.4.99.9). Catalysed by UDP-galactopyranose mutase: glf (FFI11_018160).

beta-Oxidation (module M00087, partly present):
Step 1: Palmitoyl-CoA <=> trans-Hexadec-2-enoyl-CoA. Palmitoyl-CoA + FAD <=> trans-Hexadec-2-enoyl-CoA + FADH2 (R01279, EC 1.3.3.6). Catalysed by acyl-CoA oxidase: FFI11_006005.
Step 2: trans-Hexadec-2-enoyl-CoA <=> (S)-3-Hydroxyhexadecanoyl-CoA. Reaction R04738. No gene is listed for this step.
Step 3: (S)-3-Hydroxyhexadecanoyl-CoA <=> 3-Oxopalmitoyl-CoA. Reaction R04737. No gene is listed for this step.
Step 4: 3-Oxopalmitoyl-CoA <=> Tetradecanoyl-CoA + Acetyl-CoA. Tetradecanoyl-CoA + Acetyl-CoA <=> CoA + 3-Oxopalmitoyl-CoA (R03991, EC 2.3.1.16). Catalysed by acetyl-CoA acyltransferase: FFI11_014355.
Step 5: Tetradecanoyl-CoA <=> trans-Tetradec-2-enoyl-CoA. Tetradecanoyl-CoA + FAD <=> trans-Tetradec-2-enoyl-CoA + FADH2 (R03990, EC 1.3.3.6). Catalysed by acyl-CoA oxidase: FFI11_006005.
Step 6: trans-Tetradec-2-enoyl-CoA <=> (S)-3-Hydroxytetradecanoyl-CoA. Reaction R04740. No gene is listed for this step.
Step 7: (S)-3-Hydroxytetradecanoyl-CoA <=> 3-Oxotetradecanoyl-CoA. Reaction R04739. No gene is listed for this step.
Step 8: 3-Oxotetradecanoyl-CoA <=> Lauroyl-CoA + Acetyl-CoA. Lauroyl-CoA + Acetyl-CoA <=> CoA + 3-Oxotetradecanoyl-CoA (R03858, EC 2.3.1.16). Catalysed by acetyl-CoA acyltransferase: FFI11_014355.
Step 9: Lauroyl-CoA <=> 2-trans-Dodecenoyl-CoA. Lauroyl-CoA + FAD <=> 2-trans-Dodecenoyl-CoA + FADH2 (R03857, EC 1.3.3.6). Catalysed by acyl-CoA oxidase: FFI11_006005.
Step 10: 2-trans-Dodecenoyl-CoA <=> (S)-3-Hydroxydodecanoyl-CoA. Reaction R04170. No gene is listed for this step.
Step 11: (S)-3-Hydroxydodecanoyl-CoA <=> 3-Oxododecanoyl-CoA. Reaction R04741. No gene is listed for this step.
Step 12: 3-Oxododecanoyl-CoA <=> Decanoyl-CoA + Acetyl-CoA. Decanoyl-CoA + Acetyl-CoA <=> CoA + 3-Oxododecanoyl-CoA (R04742, EC 2.3.1.16). Catalysed by acetyl-CoA acyltransferase: FFI11_014355.
Step 13: Decanoyl-CoA <=> trans-Dec-2-enoyl-CoA. Decanoyl-CoA + FAD <=> trans-Dec-2-enoyl-CoA + FADH2 (R04754, EC 1.3.3.6). Catalysed by acyl-CoA oxidase: FFI11_006005.
Step 14: trans-Dec-2-enoyl-CoA <=> (S)-Hydroxydecanoyl-CoA. Reaction R04744. No gene is listed for this step.
Step 15: (S)-Hydroxydecanoyl-CoA <=> 3-Oxodecanoyl-CoA. Reaction R04743. No gene is listed for this step.
Step 16: 3-Oxodecanoyl-CoA <=> Octanoyl-CoA + Acetyl-CoA. Octanoyl-CoA + Acetyl-CoA <=> CoA + 3-Oxodecanoyl-CoA (R03778, EC 2.3.1.16). Catalysed by acetyl-CoA acyltransferase: FFI11_014355.
Step 17: Octanoyl-CoA <=> trans-Oct-2-enoyl-CoA. Octanoyl-CoA + FAD <=> trans-Oct-2-enoyl-CoA + FADH2 (R03777, EC 1.3.3.6). Catalysed by acyl-CoA oxidase: FFI11_006005.
Step 18: trans-Oct-2-enoyl-CoA <=> (S)-3-Hydroxyoctanoyl-CoA. Reaction R04746. No gene is listed for this step.
Step 19: (S)-3-Hydroxyoctanoyl-CoA <=> 3-Oxooctanoyl-CoA. Reaction R04745. No gene is listed for this step.
Step 20: 3-Oxooctanoyl-CoA <=> Hexanoyl-CoA + Acetyl-CoA. Hexanoyl-CoA + Acetyl-CoA <=> CoA + 3-Oxooctanoyl-CoA (R04747, EC 2.3.1.16). Catalysed by acetyl-CoA acyltransferase: FFI11_014355.
Step 21: Hexanoyl-CoA <=> trans-Hex-2-enoyl-CoA. Hexanoyl-CoA + FAD <=> trans-Hex-2-enoyl-CoA + FADH2 (R04751, EC 1.3.3.6). Catalysed by acyl-CoA oxidase: FFI11_006005.
Step 22: trans-Hex-2-enoyl-CoA <=> (S)-Hydroxyhexanoyl-CoA. Reaction R04749. No gene is listed for this step.
Step 23: (S)-Hydroxyhexanoyl-CoA <=> 3-Oxohexanoyl-CoA. Reaction R04748. No gene is listed for this step.
Step 24: 3-Oxohexanoyl-CoA <=> Butanoyl-CoA + Acetyl-CoA. Acetyl-CoA + Butanoyl-CoA <=> CoA + 3-Oxohexanoyl-CoA (R01177, EC 2.3.1.16, 2.3.1.9). Catalysed by acetyl-CoA C-acetyltransferase: FFI11_001200, FFI11_002330, FFI11_005995, FFI11_010460; acetyl-CoA acyltransferase: FFI11_014355.
Step 25: Butanoyl-CoA <=> Crotonoyl-CoA. Butanoyl-CoA + FAD <=> FADH2 + Crotonoyl-CoA (R01175, EC 1.3.3.6). Catalysed by acyl-CoA oxidase: FFI11_006005.
Step 26: Crotonoyl-CoA <=> (S)-3-Hydroxybutanoyl-CoA. Reaction R03026. No gene is listed for this step.
Step 27: (S)-3-Hydroxybutanoyl-CoA <=> Acetoacetyl-CoA. Reaction R01975. No gene is listed for this step.
